Glycine, Serine, and Threonine Metabolism in an organism or community that the file does not name
Subsystem of FP (Clem-Jos/pairwise_tool_comp), a genome-scale metabolic model of an organism or community that the file does not name. It holds 9 reactions and 9 genes.

1. glycerate kinase, EC 2.7.1.31
   ATP(4-) + (R)-Glycerate => proton + ADP + 3-Phospho-D-glycerate  (cytoplasm)
   Genes: COBRAProtein315 [FAEPRAA2165_02915]

2. 3-Phospho-D-glycerateNAD+ 2-oxidoreductase, EC 1.1.1.95
   Nicotinamide adenine dinucleotide + 3-Phospho-D-glycerate <=> proton + Nicotinamide adenine dinucleotide - reduced + 3-Phosphohydroxypyruvate  (cytoplasm)
   Genes: COBRAProtein471 [FAEPRAA2165_00423]

3. 3-Phosphoserine2-oxoglutarate aminotransferase, EC 2.6.1.52
   2-Oxoglutarate + O-Phospho-L-serine <=> L-Glutamate + 3-Phosphohydroxypyruvate  (cytoplasm)
   Genes: COBRAProtein452 [FAEPRAA2165_00422]

4. homoserine dehydrogenase (NADH), irreversible, EC 1.1.1.3
   proton + Nicotinamide adenine dinucleotide - reduced + L-Aspartate 4-semialdehyde => Nicotinamide adenine dinucleotide + L-Homoserine  (cytoplasm)
   Genes: COBRAProtein340 [FAEPRAA2165_02144]

5. homoserine dehydrogenase (NADPH), irreversible, EC 1.1.1.3
   proton + Nicotinamide adenine dinucleotide phosphate - reduced + L-Aspartate 4-semialdehyde => Nicotinamide adenine dinucleotide phosphate + L-Homoserine  (cytoplasm)
   Genes: COBRAProtein340 [FAEPRAA2165_02144]

6. L-serine deaminase, EC 4.3.1.17
   L-Serine => pyruvate + Ammonium  (cytoplasm)
   Genes: COBRAProtein539 [FAEPRAA2165_00209] and COBRAProtein540 [FAEPRAA2165_00210]

7. threonine synthase, EC 4.2.3.1
   H2O + O-Phospho-L-homoserine => hydrogenphosphate + L-Threonine  (cytoplasm)
   Genes: COBRAProtein8 [FAEPRAA2165_02385]

8. Threonine Aldolase, EC 4.1.2.5
   L-Threonine <=> Acetaldehyde + Glycine  (cytoplasm)
   Genes: COBRAProtein556 [FAEPRAA2165_00658]

9. L-threonine deaminase, EC 4.3.1.19
   L-Threonine => 2-Oxobutanoate + Ammonium  (cytoplasm)
   Genes: COBRAProtein557 [FAEPRAA2165_00377]